Path2Models BMID000000141487: Pentose phosphate pathway
Organism: Beutenbergia cavernae (strain ATCC BAA-8 / DSM 12333 / NBRC 16432)
24 reactions and 52 genes.
The model assigns no subsystems; reactions are grouped by the KEGG pathway of their KEGG reaction, so a group may be only a fragment of its pathway. Arrows are two-way because the pipeline did not curate directions.

reaction | equation | compartment | EC | gene rule | PMID
MNXR2184_i: D-fructose-1,6-bisphosphate D-glyceraldehyde-3-phosphate-lyase (glycerone-phosphate-forming) | D-fructofuranose 1,6-bisphosphate(4-) <=> D-glyceraldehyde 3-phosphate + glycerone phosphate | intracellular | 4.1.2.13 | Bcav_3640 or MetaCyc_GI1Z_1504_MONOMER or MetaCyc_GI1Z_1805_MONOMER or MetaCyc_GI1Z_3122_MONOMER or MetaCyc_GI1Z_3588_MONOMER or MetaCyc_GI1Z_3692_MONOMER | -
MNXR1488_i: 2-dehydro-3-deoxy-D-gluconate-6-phosphate D-glyceraldehyde-3-phosphate-lyase | pyruvate + D-glyceraldehyde 3-phosphate <=> 2-dehydro-3-deoxy-6-phosphonato-D-gluconate(3-) | intracellular | 4.1.2.-, 4.1.2.14 | Bcav_1627 or MetaCyc_GI1Z_1649_MONOMER | -
MNXR1485_i: ATP:2-dehydro-3-deoxy-D-gluconate 6-phosphotransferase | H(+) + 2-dehydro-3-deoxy-6-phosphonato-D-gluconate(3-) + ADP <=> ATP + 2-dehydro-3-deoxy-D-gluconate | intracellular | 2.7.1.45 | Bcav_1626 or MetaCyc_GI1Z_1648_MONOMER | -
MNXR1794_i: 2-deoxy-D-ribose-5-phosphate acetaldehyde-lyase (D-glyceraldehyde-3-phosphate-forming) | D-glyceraldehyde 3-phosphate + acetaldehyde <=> 2-deoxy-D-ribofuranose 5-phosphate(2-) | intracellular | 4.1.2.4 | Bcav_0208 or MetaCyc_GI1Z_211_MONOMER | -
MNXR34453_i: R02750 | H(+) + 2-deoxy-D-ribofuranose 5-phosphate(2-) + ADP <=> ATP + Deoxyribose | intracellular | 2.7.1.15 | Bcav_0279 or Bcav_1705 | -
MNXR4396_i: 2-deoxy-D-ribose 1-phosphate 1,5-phosphomutase | 2-deoxy-alpha-D-ribose 1-phosphate(2-) <=> 2-deoxy-D-ribofuranose 5-phosphate(2-) | intracellular | 5.4.2.7 | MetaCyc_GI1Z_2978_MONOMER | -
MNXR56324_i: Sedoheptulose-7-phosphate:D-glyceraldehyde-3-phosphate glycolaldehyde transferase | sedoheptulose 7-phosphate(2-) + D-glyceraldehyde 3-phosphate <=> D-xylulose 5-phosphate(2-) + D-ribose 5-phosphate | intracellular | 2.2.1.1 | Bcav_2161 or MetaCyc_GI1Z_2192_MONOMER or MetaCyc_GI1Z_4019_MONOMER | -
MNXR55861_i: ATP:D-ribose-5-phosphate diphosphotransferase | H(+) + AMP + 5-phosphoribosyl diphosphate <=> ATP + D-ribose 5-phosphate | intracellular | 2.7.6.1 | Bcav_0131 or Bcav_0987 or MetaCyc_GI1Z_134_MONOMER or MetaCyc_GI1Z_1001_MONOMER | -
MNXR57089_i: ATP:D-ribose 5-phosphotransferase | H(+) + ADP + D-ribose 5-phosphate <=> ATP + beta-D-ribose | intracellular | 2.7.1.15 | Bcav_0279 or Bcav_1705 | -
MNXR55894_i: D-ribose-5-phosphate aldose-ketose-isomerase | D-ribulose 5-phosphate(2-) <=> D-ribose 5-phosphate | intracellular | 5.3.1.20, 5.3.1.6 | Bcav_1505 or Bcav_1548 or Bcav_2620 or MetaCyc_GI1Z_1525_MONOMER or MetaCyc_GI1Z_1568_MONOMER or MetaCyc_GI1Z_2659_MONOMER | -
MNXR55844_i: D-Ribose 1,5-phosphomutase | alpha-D-ribose 1-phosphate(2-) <=> D-ribose 5-phosphate | intracellular | 5.4.2.2, 5.4.2.7 | Bcav_0373 | -
MNXR4653_i: D-Ribulose-5-phosphate 3-epimerase | D-xylulose 5-phosphate(2-) <=> D-ribulose 5-phosphate(2-) | intracellular | 5.1.3.1 | Bcav_2050 or MetaCyc_GI1Z_2080_MONOMER | -
MNXR2793_i: 6-phospho-D-gluconate:NADP+ 2-oxidoreductase (decarboxylating) | CO(2) + D-ribulose 5-phosphate(2-) + NADPH <=> 6-phosphonatooxy-D-gluconate + NADP(+) | intracellular | 1.1.1.-, 1.1.1.44 | Bcav_0003 or Bcav_3598 or MetaCyc_GI1Z_3_MONOMER or MetaCyc_GI1Z_4158_MONOMER or MetaCyc_GI1Z_4159_MONOMER or MetaCyc_GI1Z_3650_MONOMER | -
MNXR4190_i: 6-Phospho-D-glucono-1,5-lactone lactonohydrolase | H2O + 6-O-phosphono-D-glucono-1,5-lactone <=> H(+) + 6-phosphonatooxy-D-gluconate | intracellular | 3.1.1.31 | Bcav_2165 or MetaCyc_GI1Z_2196_MONOMER | -
MNXR2794_i: ATP:D-Gluconate 6-phosphotransferase | H(+) + 6-phosphonatooxy-D-gluconate + ADP <=> ATP + D-gluconate | intracellular | 2.7.1.12 | Bcav_0365 or MetaCyc_GI1Z_368_MONOMER | -
MNXR5689_i: D-Glucono-1,5-lactone lactonohydrolase | H2O + D-glucono-1,5-lactone <=> H(+) + D-gluconate | intracellular | 3.1.1.17 | Bcav_0231 or MetaCyc_GI1Z_234_MONOMER | -
MNXR2456_i: D-glucose-6-phosphate:NADP+ 1-oxidoreductase | H(+) + 6-O-phosphono-D-glucono-1,5-lactone + NADPH <=> NADP(+) + beta-D-glucose 6-phosphate(2-) | intracellular | 1.1.1.49 | Bcav_2163 or MetaCyc_GI1Z_2194_MONOMER | -
MNXR6501_i: alpha-D-Glucose 6-phosphate ketol-isomerase | alpha-D-glucose 6-phosphate(2-) <=> beta-D-glucose 6-phosphate(2-) | intracellular | 5.1.3.15, 5.3.1.9 | Bcav_0292 | -
MNXR35646_i: D-Fructose 6-phosphate:D-glyceraldehyde-3-phosphate glycolaldehyde transferase | D-xylulose 5-phosphate(2-) + D-erythrose 4-phosphate(2-) <=> D-glyceraldehyde 3-phosphate + beta-D-fructofuranose 6-phosphate(2-) | intracellular | 2.2.1.1 | Bcav_2161 or MetaCyc_GI1Z_2192_MONOMER or MetaCyc_GI1Z_4019_MONOMER | -
MNXR35645_i: sedoheptulose-7-phosphate:D-glyceraldehyde-3-phosphate glyceronetransferase | D-erythrose 4-phosphate(2-) + beta-D-fructofuranose 6-phosphate(2-) <=> sedoheptulose 7-phosphate(2-) + D-glyceraldehyde 3-phosphate | intracellular | 2.2.1.2 | Bcav_2162 or MetaCyc_GI1Z_2193_MONOMER | -
MNXR5894_i: D-Xylulose 5-phosphate D-glyceraldehyde-3-phosphate-lyase (adding phosphate; acetyl-phosphate-forming) | H2O + acetyl phosphate(2-) + D-glyceraldehyde 3-phosphate <=> D-xylulose 5-phosphate(2-) + phosphate | intracellular | 4.1.2.22, 4.1.2.9 | MetaCyc_GI1Z_3091_MONOMER | -
MNXR35757_i: alpha-D-Glucose 6-phosphate ketol-isomerase | beta-D-fructofuranose 6-phosphate(2-) <=> alpha-D-glucose 6-phosphate(2-) | intracellular | 5.3.1.9 | Bcav_0292 or MetaCyc_GI1Z_295_MONOMER | -
MNXR39683_i: D-Fructose-1,6-bisphosphate 1-phosphohydrolase | H2O + D-fructofuranose 1,6-bisphosphate(4-) <=> beta-D-fructofuranose 6-phosphate(2-) + phosphate | intracellular | 3.1.3.11 | MetaCyc_GI1Z_3162_MONOMER | -
MNXR2757_i: ATP:(R)-glycerate 2-phosphotransferase | H(+) + 2-phospho-D-glycerate + ADP <=> D-glycerate + ATP | intracellular | 2.7.1.165, 2.7.1.31 | MetaCyc_GI1Z_1908_MONOMER | -